One subsystem of EMBL GEMs Selenomonas ruminantium subsp lactilytica TAM6421, a genome-scale metabolic model of Selenomonas ruminantium subsp lactilytica TAM6421: 11 reactions and 7 genes.
The model file names no subsystems; reactions are grouped by the subsystem or pathway that their identifiers have in BiGG, VMH, KEGG or MetaCyc, so a group may be only a fragment of its pathway.

1. Futalosine synthase
   Chorismate + H+ + IMP + Phosphoenolpyruvate → CO2 + 2 Phosphate + Pyruvate + Futalosine  (cytosol)
   Genes: WP_014423384.1

2. Futalosine hydrolase, EC 3.2.2.26
   H2O + Futalosine → Hypoxanthine + De-hypoxanthine futalosine  (cytosol)

3. Dehypoxanthinylfutalosine cyclase
   2 S-Adenosyl-L-methionine + 2 Flavodoxin reduced + De-hypoxanthine futalosine → 2 5'-Deoxyadenosine + 2 Flavodoxin semi oxidized + 2 L-Methionine + Cyclic de-hypoxanthine futalosine  (cytosol)
   Genes: WP_014425828.1 or WP_014425830.1

4. 1,4-dihydroxy-6-naphthoate synthase
   Cyclic de-hypoxanthine futalosine → 1,4-Dihydroxy-2-naphthoate + D-Glyceraldehyde  (cytosol)

5. Hydroxymethylpyrimidine kinase (CTP)
   4-Amino-5-hydroxymethyl-2-methylpyrimidine + CTP → 4-Amino-2-methyl-5-phosphomethylpyrimidine + CDP + H+  (cytosol)
   Genes: WP_014425566.1

6. Hydroxymethylpyrimidine kinase (UTP)
   4-Amino-5-hydroxymethyl-2-methylpyrimidine + UTP → 4-Amino-2-methyl-5-phosphomethylpyrimidine + H+ + UDP  (cytosol)
   Genes: WP_014425566.1

7. Hydroxymethylpyrimidine kinase (GTP)
   4-Amino-5-hydroxymethyl-2-methylpyrimidine + GTP → 4-Amino-2-methyl-5-phosphomethylpyrimidine + GDP + H+  (cytosol)
   Genes: WP_014425566.1

8. 5,10-methylenetetrahydrofolate reductase (FADH2), EC 1.7.99.5
   FADH2 + H+ + 5,10-Methylenetetrahydrofolate → 5-Methyltetrahydrofolate + FAD  (cytosol)

9. Phosphopantothenate-cysteine ligase, EC 6.3.2.5
   D-4'-Phosphopantothenate + CTP + L-Cysteine → N-((R)-4-Phosphopantothenoyl)-L-cysteine + CDP + H+ + Phosphate  (cytosol)
   Genes: WP_014424714.1

10. Oxygen Independent coproporphyrinogen-III oxidase
   2 S-Adenosyl-L-methionine + Coproporphyrinogen III + 2 NADPH + 2 Ferredoxin (oxidized form 4:2) → 2 CO2 + 2 5'-Deoxyadenosine + 2 H+ + 2 L-Methionine + 2 NADP+ + Protoporphyrinogen IX + 2 Ferredoxin (reduced form 4:2)  (cytosol)
   Genes: WP_014423778.1

11. 2C-methyl-D-erythritol 2,4 cyclodiphosphate dehydratase
   2-C-methyl-D-erythritol 2,4-cyclodiphosphate + H+ + Ferredoxin (reduced form 4:2) → 1-hydroxy-2-methyl-2-(E)-butenyl 4-diphosphate + H2O + Ferredoxin (oxidized form 4:2)  (cytosol)
   Genes: WP_014423756.1

Subsystem: Vitamins and Cofactor Biosynthesis